Cysteine and methionine metabolism in an organism or community that the file does not name
Subsystem of allFastcore_output (diCenzo-GC/Tn-Core), a genome-scale metabolic model of an organism or community that the file does not name. It holds 7 reactions and 8 genes.
The model file names no subsystems; reactions are grouped by the subsystem or pathway that their identifiers have in BiGG, VMH, KEGG or MetaCyc, so a group may be only a fragment of its pathway.

reaction | equation | compartment | EC | gene rule | PMID
rxn01304_c0: Succinyl-CoA:L-homoserine O-succinyltransferase | L-Homoserine + Succinyl-CoA -> CoA + O-Succinyl-L-homoserine | cytosol | 2.3.1.46 | smc03797 | -
rxn05957_c0: O-Succinyl-L-homoserine succinate-lyase (adding cysteine) | H2S + O-Succinyl-L-homoserine -> H+ + Homocysteine + Succinate | cytosol | 2.5.1.-, 2.5.1.48 | smc02217 or smc01809 | -
rxn00693_c0: 5-Methyltetrahydrofolate:L-homocysteine S-methyltransferase | Homocysteine + 5-Methyltetrahydrofolate <-> L-Methionine + Tetrahydrofolate | cytosol | 2.1.1.13 | smc03112 | -
rxn00126_c0: ATP:L-methione S-adenosyltransferase | ATP + H2O + L-Methionine -> PPi + Phosphate + S-Adenosyl-L-methionine | cytosol | 2.5.1.6 | smc01109 | -
rxn00141_c0: S-Adenosyl-L-homocysteine hydrolase | H2O + S-Adenosyl-homocysteine <-> Homocysteine + Adenosine | cytosol | 3.3.1.1 | smc02755 | -
rxn00423_c0: serine O-acetyltransferase | Acetyl-CoA + L-Serine -> CoA + O-Acetyl-L-serine | cytosol | 2.3.1.30 | smc02113 | -
rxn00649_c0: O3-Acetyl-L-serine acetate-lyase (adding hydrogen sulfide) | H2S + O-Acetyl-L-serine -> H+ + Acetate + L-Cysteine | cytosol | 2.5.1.47, 2.5.1.65 | smc00421 | -

Genes: smc00421, smc03112, smc03797, smc02113, smc01109, smc02217, smc01809, smc02755